Methylglyoxal Metabolism in Saccharomyces cerevisiae S288C
Subsystem of Results_151015_negative_control_0.25_iMM904_NADcorrected_1127_FTHFLm_YPD_g_m_n_c (tlawrence3/Tasmanian-Devil), a genome-scale metabolic model of Saccharomyces cerevisiae S288C. It holds 4 reactions and 4 genes.
The model file names no subsystems; reactions are grouped by the subsystem or pathway that their identifiers have in BiGG, VMH, KEGG or MetaCyc, so a group may be only a fragment of its pathway.

1. Methylglyoxal synthase (R_MGSA), EC 4.2.3.3
   Dihydroxyacetone_phosphate -> Methylglyoxal  (cytosol)

2. L-Lactaldehyde:NADP+ 1-oxidoreductase (R_LALDO3), EC 1.1.1.283, 1.2.1.49
   Methylglyoxal -> L_Lactaldehyde  (cytosol)
   Genes: GRE2 or GRE3

3. Lactoylglutathione lyase (R_LGTHL), EC 4.4.1.5
   Reduced_glutathione + Methylglyoxal -> R S Lactoylglutathione  (cytosol)
   Genes: GLO1

4. Hydroxyacylglutathione hydrolase (R_GLYOX), EC 3.1.2.6
   R S Lactoylglutathione -> Reduced_glutathione + D_Lactate  (cytosol)
   Genes: GLO2